Tyrosine metabolism in Enterococcus faecalis Merz204
Subsystem of AGORA2 Enterococcus faecalis Merz204, a genome-scale metabolic model of Enterococcus faecalis Merz204, version 2.01. It holds 5 reactions and 6 genes.

- L-dopa + proton -> Carbon dioxide + Dopamine in the cytosol. 3-Hydroxy-L-Tyrosine Carboxy-Lyase (EC 4.1.1.28), encoded by 1169249.3.632.peg. MetaNetX MNXR94896.
- Nicotinamide adenine dinucleotide + Prephenate -> 3-(4-hydroxyphenyl)pyruvate + Carbon dioxide + Nicotinamide adenine dinucleotide - reduced in the cytosol. prephenate dehydrogenase (EC 1.3.1.12), encoded by 1169249.3.1480_15.peg. MetaNetX MNXR4402.
- 2-Oxoglutarate + L-tyrosine <-> 3-(4-hydroxyphenyl)pyruvate + L-glutamate in the cytosol. Tyrosine Transaminase (EC 2.6.1.1, 2.6.1.5, 2.6.1.57, 2.6.1.9), encoded by 1169249.3.170_21.peg or 1169249.3.1980_21.peg or 1169249.3.883_21.peg. KEGG R00734; MetaNetX MNXR105000.
- Nicotinamide adenine dinucleotide phosphate + Prephenate -> 3-(4-hydroxyphenyl)pyruvate + Carbon dioxide + Nicotinamide adenine dinucleotide phosphate - reduced in the cytosol. PrephenateNADP+ oxidoreductase(decarboxylating) (EC 1.3.1.13), encoded by WU7_RS10925. MetaNetX MNXR4403.
- proton + L-tyrosine -> Carbon dioxide + Tyramine in the cytosol. L-Tyrosine Carboxy-Lyase (EC 4.1.1.25, 4.1.1.28), encoded by 1169249.3.632.peg. KEGG R00736; MetaNetX MNXR104990.